Biosynthesis of cofactors - Thermococcus guaymasensis
KEGG pathway tgy01240
Organism: Thermococcus guaymasensis (Prokaryotes > Archaea > Methanobacteriota > Thermococcus)
Genes are placed on KEGG's reference pathway by orthology. The organism may not use every step.
Class: Pathway map

Coenzyme A biosynthesis, archaea, 2-oxoisovalerate => 4-phosphopantoate => CoA (module M00914, complete in this genome)
(1) 3-Methyl-2-oxobutanoic acid => 2-Dehydropantoate. 5,10-Methylenetetrahydrofolate + 3-Methyl-2-oxobutanoic acid + H2O <=> Tetrahydrofolate + 2-Dehydropantoate (R01226, EC 2.1.2.11). Catalysed by 3-methyl-2-oxobutanoate hydroxymethyltransferase: X802_00385.
(2) 2-Dehydropantoate => (R)-Pantoate. (R)-Pantoate + NADP+ <=> 2-Dehydropantoate + NADPH + H+ (R02472, EC 1.1.1.169). Catalysed by 2-dehydropantoate 2-reductase: X802_05430.
(3) (R)-Pantoate => (R)-4-Phosphopantoate. ATP + (R)-Pantoate <=> ADP + (R)-4-Phosphopantoate (R09378, EC 2.7.1.169). Catalysed by pantoate kinase: X802_01490.
(4) (R)-4-Phosphopantoate => D-4'-Phosphopantothenate. ATP + (R)-4-Phosphopantoate + beta-Alanine <=> AMP + Diphosphate + D-4'-Phosphopantothenate (R09379, EC 6.3.2.36). Catalysed by 4-phosphopantoate---beta-alanine ligase: X802_05910.
(5) D-4'-Phosphopantothenate => (R)-4'-Phosphopantothenoyl-L-cysteine. CTP + D-4'-Phosphopantothenate + L-Cysteine <=> CMP + Diphosphate + (R)-4'-Phosphopantothenoyl-L-cysteine (R04231, EC 6.3.2.5). Catalysed by phosphopantothenoylcysteine decarboxylase / phosphopantothenate---cysteine ligase: X802_01270.
(6) (R)-4'-Phosphopantothenoyl-L-cysteine => Pantetheine 4'-phosphate. (R)-4'-Phosphopantothenoyl-L-cysteine <=> Pantetheine 4'-phosphate + CO2 (R03269, EC 4.1.1.36). Catalysed by phosphopantothenoylcysteine decarboxylase / phosphopantothenate---cysteine ligase: X802_01270.
(7) Pantetheine 4'-phosphate => Dephospho-CoA. ATP + Pantetheine 4'-phosphate <=> Diphosphate + Dephospho-CoA (R03035, EC 2.7.7.3). Catalysed by pantetheine-phosphate adenylyltransferase: X802_03805.
(8) Dephospho-CoA => CoA. GTP + Dephospho-CoA <=> GDP + CoA (R12608, EC 2.7.1.237). Catalysed by GTP-dependent dephospho-CoA kinase: X802_06475.

Pyrimidine ribonucleotide biosynthesis, UMP => UDP/UTP,CDP/CTP (module M00052, complete in this genome)
(1) UMP <=> UDP. ATP + UMP <=> ADP + UDP (R00158, EC 2.7.4.22). Catalysed by uridylate kinase: X802_05655.
(2) UDP <=> UTP. ATP + UDP <=> ADP + UTP (R00156, EC 2.7.4.6). Catalysed by nucleoside-diphosphate kinase: X802_02110.
(3) UTP => CTP. ATP + UTP + Ammonia <=> ADP + Orthophosphate + CTP (R00571, EC 6.3.4.2). Catalysed by CTP synthase: pyrG (X802_01230). Alternatively: ATP + UTP + L-Glutamine + H2O <=> ADP + Orthophosphate + CTP + L-Glutamate (R00573, EC 6.3.4.2). Catalysed by CTP synthase: pyrG.
(4) CTP <=> CDP. ATP + CDP <=> ADP + CTP (R00570, EC 2.7.4.6). Catalysed by nucleoside-diphosphate kinase: X802_02110.

Molybdenum cofactor biosynthesis, GTP => molybdenum cofactor (module M00880, complete in this genome)
(1) GTP => (8S)-3',8-Cyclo-7,8-dihydroguanosine 5'-triphosphate. GTP + S-Adenosyl-L-methionine + Reduced acceptor <=> (8S)-3',8-Cyclo-7,8-dihydroguanosine 5'-triphosphate + 5'-Deoxyadenosine + L-Methionine + Acceptor (R09394, EC 4.1.99.22). Catalysed by GTP 3',8-cyclase: X802_05285.
(2) (8S)-3',8-Cyclo-7,8-dihydroguanosine 5'-triphosphate => Precursor Z. (8S)-3',8-Cyclo-7,8-dihydroguanosine 5'-triphosphate + H2O <=> Precursor Z + Diphosphate (R11372, EC 4.6.1.17). Catalysed by cyclic pyranopterin monophosphate synthase: X802_09145.
(3) Precursor Z => Molybdopterin. Precursor Z + 2 Thiocarboxy-[sulfur-carrier protein] <=> Molybdopterin + 2 Sulfur-carrier protein (R09395, EC 2.8.1.12). Catalysed by molybdopterin synthase catalytic subunit: X802_04810.
(4) Molybdopterin => Adenylated molybdopterin. ATP + Molybdopterin <=> Diphosphate + Adenylated molybdopterin (R09726, EC 2.7.7.75). Catalysed by molybdopterin adenylyltransferase: X802_00070.
(5) Adenylated molybdopterin => Molybdoenzyme molybdenum cofactor. Adenylated molybdopterin + Molybdate <=> Molybdoenzyme molybdenum cofactor + AMP + H2O (R09735, EC 2.10.1.1). Catalysed by molybdopterin molybdotransferase: X802_00065, X802_02660.

Thiamine biosynthesis, archaea, AIR (+ NAD+) => TMP/TPP (module M00896, complete in this genome)
(1) Glycine + NAD+ => ADP-5-ethyl-4-methylthiazole-2-carboxylate. NAD+ + Glycine + Hydrogen sulfide <=> Nicotinamide + ADP-5-ethyl-4-methylthiazole-2-carboxylate + 3 H2O (R12026, EC 2.4.2.59). Catalysed by sulfide-dependent adenosine diphosphate thiazole synthase: X802_10050.
(2) ADP-5-ethyl-4-methylthiazole-2-carboxylate => 2-(2-Carboxy-4-methylthiazol-5-yl)ethyl phosphate. Reaction R10711. No gene is listed for this step.
(3) New starting compound: Aminoimidazole ribotide => 4-Amino-2-methyl-5-(phosphooxymethyl)pyrimidine. Aminoimidazole ribotide + S-Adenosyl-L-methionine <=> 4-Amino-2-methyl-5-(phosphooxymethyl)pyrimidine + 5'-Deoxyadenosine + L-Methionine + Formate + CO (R03472, EC 4.1.99.17). Catalysed by phosphomethylpyrimidine synthase: X802_10045.
(4) 4-Amino-2-methyl-5-(phosphooxymethyl)pyrimidine => 4-Amino-5-hydroxymethyl-2-methylpyrimidine diphosphate. ATP + 4-Amino-2-methyl-5-(phosphooxymethyl)pyrimidine <=> ADP + 4-Amino-5-hydroxymethyl-2-methylpyrimidine diphosphate (R04509, EC 2.7.4.7). Catalysed by hydroxymethylpyrimidine kinase / phosphomethylpyrimidine kinase / thiamine-phosphate diphosphorylase: X802_10055.
(5) 4-Amino-5-hydroxymethyl-2-methylpyrimidine diphosphate + 2-(2-Carboxy-4-methylthiazol-5-yl)ethyl phosphate => Thiamin monophosphate. 4-Amino-5-hydroxymethyl-2-methylpyrimidine diphosphate + 2-(2-Carboxy-4-methylthiazol-5-yl)ethyl phosphate <=> Thiamin monophosphate + Diphosphate + CO2 (R10712, EC 2.5.1.3). Catalysed by hydroxymethylpyrimidine kinase / phosphomethylpyrimidine kinase / thiamine-phosphate diphosphorylase: X802_10055.
(6) Thiamin monophosphate => Thiamin diphosphate. ATP + Thiamin monophosphate <=> ADP + Thiamin diphosphate (R00617, EC 2.7.4.16). Catalysed by thiamine-monophosphate kinase: X802_06130.

Adenine ribonucleotide biosynthesis, IMP => ADP,ATP (module M00049, complete in this genome)
(1) IMP => N6-(1,2-Dicarboxyethyl)-AMP. GTP + IMP + L-Aspartate <=> GDP + Orthophosphate + N6-(1,2-Dicarboxyethyl)-AMP (R01135, EC 6.3.4.4). Catalysed by adenylosuccinate synthase: X802_09420.
(2) N6-(1,2-Dicarboxyethyl)-AMP => AMP. N6-(1,2-Dicarboxyethyl)-AMP <=> Fumarate + AMP (R01083, EC 4.3.2.2). Catalysed by adenylosuccinate lyase: X802_00580.
(3) AMP => ADP. ATP + AMP <=> 2 ADP (R00127, EC 2.7.4.3). Catalysed by adenylate kinase: X802_02495, X802_03015, X802_10410; adenylate kinase: X802_09620.
(4) ADP => ATP. ATP + NDP <=> ADP + Nucleoside triphosphate (R00331, EC 2.7.4.6). Catalysed by nucleoside-diphosphate kinase: X802_02110.

Riboflavin biosynthesis, plants and bacteria, GTP => riboflavin/FMN/FAD (module M00125, partly present)
(1) GTP => 2,5-Diamino-6-(5-phospho-D-ribosylamino)pyrimidin-4(3H)-one. GTP + 4 H2O <=> Formate + 2,5-Diamino-6-(5-phospho-D-ribosylamino)pyrimidin-4(3H)-one + 2 Orthophosphate (R00425, EC 3.5.4.25). Catalysed by 3,4-dihydroxy 2-butanone 4-phosphate synthase / GTP cyclohydrolase II: X802_10010.
(2) 2,5-Diamino-6-(5-phospho-D-ribosylamino)pyrimidin-4(3H)-one => 5-Amino-6-(5'-phosphoribosylamino)uracil. 2,5-Diamino-6-(5-phospho-D-ribosylamino)pyrimidin-4(3H)-one + H2O <=> 5-Amino-6-(5'-phosphoribosylamino)uracil + Ammonia (R03459, EC 3.5.4.26). Catalysed by diaminohydroxyphosphoribosylaminopyrimidine deaminase / 5-amino-6-(5-phosphoribosylamino)uracil reductase: X802_10000.
(3) 5-Amino-6-(5'-phosphoribosylamino)uracil => 5-Amino-6-(5'-phospho-D-ribitylamino)uracil. 5-Amino-6-(5'-phospho-D-ribitylamino)uracil + NADP+ <=> 5-Amino-6-(5'-phosphoribosylamino)uracil + NADPH + H+ (R03458, EC 1.1.1.193). Catalysed by diaminohydroxyphosphoribosylaminopyrimidine deaminase / 5-amino-6-(5-phosphoribosylamino)uracil reductase: X802_10000.
(4) 5-Amino-6-(5'-phospho-D-ribitylamino)uracil => 5-Amino-6-(1-D-ribitylamino)uracil. Reaction R07280. No gene is listed for this step.
(5) New starting compound: D-Ribulose 5-phosphate => L-3,4-Dihydroxybutan-2-one 4-phosphate. D-Ribulose 5-phosphate <=> L-3,4-Dihydroxybutan-2-one 4-phosphate + Formate (R07281, EC 4.1.99.12). Catalysed by 3,4-dihydroxy 2-butanone 4-phosphate synthase / GTP cyclohydrolase II: X802_10010.
(6) 5-Amino-6-(1-D-ribitylamino)uracil + L-3,4-Dihydroxybutan-2-one 4-phosphate => 6,7-Dimethyl-8-(D-ribityl)lumazine. 5-Amino-6-(1-D-ribitylamino)uracil + L-3,4-Dihydroxybutan-2-one 4-phosphate <=> 6,7-Dimethyl-8-(D-ribityl)lumazine + 2 H2O + Orthophosphate (R04457, EC 2.5.1.78). Catalysed by 6,7-dimethyl-8-ribityllumazine synthase: ribH (X802_10015).
(7) 6,7-Dimethyl-8-(D-ribityl)lumazine => Riboflavin. 2 6,7-Dimethyl-8-(D-ribityl)lumazine <=> Riboflavin + 5-Amino-6-(1-D-ribitylamino)uracil (R00066, EC 2.5.1.9). Catalysed by riboflavin synthase: X802_10005.
(8) Riboflavin => FMN. Reaction R00549. No gene is listed for this step.
(9) FMN => FAD. Reaction R00161. No gene is listed for this step.

De novo pyrimidine biosynthesis, glutamine (+ PRPP) => UMP (module M00051, partly present)
(1) L-Glutamine => Carbamoyl phosphate. Reaction R00575. No gene is listed for this step.
(2) Carbamoyl phosphate => N-Carbamoyl-L-aspartate. Carbamoyl phosphate + L-Aspartate <=> Orthophosphate + N-Carbamoyl-L-aspartate (R01397, EC 2.1.3.2). Catalysed by aspartate carbamoyltransferase catalytic subunit: X802_05145; aspartate carbamoyltransferase regulatory subunit: X802_05140.
(3) N-Carbamoyl-L-aspartate => (S)-Dihydroorotate. (S)-Dihydroorotate + H2O <=> N-Carbamoyl-L-aspartate (R01993, EC 3.5.2.3). Catalysed by dihydroorotase: X802_05475.
(4) (S)-Dihydroorotate => Orotate. (S)-Dihydroorotate + NAD+ <=> Orotate + H+ + NADH (R01869, EC 1.3.1.14). Catalysed by dihydroorotate dehydrogenase electron transfer subunit: X802_05470; dihydroorotate dehydrogenase (NAD+) catalytic subunit: X802_05640.
(5) Orotate + 5-Phospho-alpha-D-ribose 1-diphosphate => Orotidine 5'-phosphate. Orotidine 5'-phosphate + Diphosphate <=> Orotate + 5-Phospho-alpha-D-ribose 1-diphosphate (R01870, EC 2.4.2.10). Catalysed by orotate phosphoribosyltransferase: X802_02235.
(6) Orotidine 5'-phosphate => UMP. Orotidine 5'-phosphate <=> UMP + CO2 (R00965, EC 4.1.1.23). Catalysed by orotidine-5'-phosphate decarboxylase: X802_01975.

Cobalamin biosynthesis, cobyrinate a,c-diamide => cobalamin (module M00122, partly present)
(1) Cob(II)yrinate a,c diamide => Adenosyl cobyrinate a,c diamide. 2 ATP + 2 Cob(II)yrinate a,c diamide + [Reduced NADPH---hemoprotein reductase] <=> 2 Triphosphate + 2 Adenosyl cobyrinate a,c diamide + [Oxidized NADPH---hemoprotein reductase] (R12184, EC 2.5.1.17). Catalysed by cob(I)alamin adenosyltransferase: X802_10535; cob(I)alamin adenosyltransferase: X802_04410.
(2) Adenosyl cobyrinate a,c diamide => Adenosyl cobyrinate hexaamide. Adenosyl cobyrinate a,c diamide + 4 L-Glutamine + 4 ATP + 4 H2O <=> Adenosyl cobyrinate hexaamide + 4 L-Glutamate + 4 Orthophosphate + 4 ADP (R05225, EC 6.3.5.10). Catalysed by adenosylcobyric acid synthase: X802_07795.
(3) Adenosyl cobyrinate hexaamide => Adenosyl cobinamide. ATP + Adenosyl cobyrinate hexaamide + (R)-1-Aminopropan-2-ol <=> ADP + Orthophosphate + Adenosyl cobinamide (R07302, EC 6.3.1.10). Catalysed by adenosylcobinamide-phosphate synthase: X802_07605.
(4) Adenosyl cobinamide => Adenosyl cobinamide phosphate. Reaction R05221 or R06558. No gene is listed for this step.
Alternative to steps 3-4: Adenosyl cobyrinate hexaamide => Adenosyl cobinamide phosphate. Adenosyl cobyrinate hexaamide + D-1-Aminopropan-2-ol O-phosphate + ATP <=> Adenosyl cobinamide phosphate + ADP + Orthophosphate (R06529, EC 6.3.1.10). Catalysed by adenosylcobinamide-phosphate synthase: X802_07605.
(5) Adenosyl cobinamide phosphate => Adenosine-GDP-cobinamide. Reaction R05222. No gene is listed for this step.
(6) New starting compound: Dimethylbenzimidazole => N1-(5-Phospho-alpha-D-ribosyl)-5,6-dimethylbenzimidazole. Reaction R04148. No gene is listed for this step.
(7) N1-(5-Phospho-alpha-D-ribosyl)-5,6-dimethylbenzimidazole => alpha-Ribazole. Reaction R04594. No gene is listed for this step.
(8) Adenosine-GDP-cobinamide + alpha-Ribazole => Cobamide coenzyme. Cobamide coenzyme + GMP <=> Adenosine-GDP-cobinamide + alpha-Ribazole (R05223, EC 2.7.8.26). Catalysed by adenosylcobinamide-GDP ribazoletransferase: X802_07630.

NAD biosynthesis, aspartate => quinolinate => NAD (module M00115, partly present)
(1) L-Aspartate => Iminoaspartate. L-Aspartate + Oxygen <=> Iminoaspartate + Hydrogen peroxide (R00481, EC 1.4.3.16). Catalysed by L-aspartate oxidase: X802_07115.
(2) Iminoaspartate => Quinolinate. Quinolinate + 2 H2O + Orthophosphate <=> Iminoaspartate + Glycerone phosphate (R04292, EC 2.5.1.72). Catalysed by quinolinate synthase: X802_07110.
(3) Quinolinate => Nicotinate D-ribonucleotide. Nicotinate D-ribonucleotide + Diphosphate + CO2 <=> Quinolinate + 5-Phospho-alpha-D-ribose 1-diphosphate (R03348, EC 2.4.2.19). Catalysed by nicotinate-nucleotide pyrophosphorylase (carboxylating): X802_07105.
(4) Nicotinate D-ribonucleotide => Deamino-NAD+. Reaction R03005. No gene is listed for this step.
(5) Deamino-NAD+ => NAD+. ATP + Deamino-NAD+ + Ammonia <=> AMP + Diphosphate + NAD+ (R00189, EC 6.3.1.5). Catalysed by NAD+ synthase: X802_04325.

Further reactions
L-Glutamate => L-Glutamyl-tRNA(Glu). tRNA(Glu) + L-Glutamate + ATP <=> L-Glutamyl-tRNA(Glu) + Diphosphate + AMP (R05578, EC 6.1.1.17). Catalysed by glutamyl-tRNA synthetase: gltX (X802_01795).
3-Ketoglutaryl-[acp] methyl ester => 3-Hydroxyglutaryl-[acp] methyl ester. 3-Ketoglutaryl-[acp] methyl ester + NADPH + H+ <=> 3-Hydroxyglutaryl-[acp] methyl ester + NADP+ (R10116, EC 1.1.1.100). Catalysed by 3-oxoacyl-[acyl-carrier protein] reductase: X802_09225.
3-Ketopimeloyl-[acp] methyl ester => 3-Hydroxypimeloyl-[acp] methyl ester. 3-Ketopimeloyl-[acp] methyl ester + NADPH + H+ <=> 3-Hydroxypimeloyl-[acp] methyl ester + NADP+ (R10120, EC 1.1.1.100). Catalysed by 3-oxoacyl-[acyl-carrier protein] reductase: X802_09225.
Adenylyl-[sulfur-carrier protein] => Thiocarboxy-[sulfur-carrier protein]. [Enzyme]-S-sulfanylcysteine + Adenylyl-[sulfur-carrier protein] + Reduced acceptor <=> AMP + Thiocarboxy-[sulfur-carrier protein] + [Enzyme]-cysteine + Acceptor (R07461, EC 2.8.1.4). Catalysed by tRNA uracil 4-sulfurtransferase: X802_00265, X802_00275.
4-Hydroxy-3-polyprenylbenzoate => 2-Polyprenylphenol. 2-Polyprenylphenol + CO2 <=> 4-Hydroxy-3-polyprenylbenzoate (R04985, EC 4.1.1.98). Catalysed by flavin prenyltransferase: X802_08820.
D-Mannose 1-phosphate => GDP-mannose. GTP + D-Mannose 1-phosphate <=> Diphosphate + GDP-mannose (R00885, EC 2.7.7.13). Catalysed by mannose-1-phosphate guanylyltransferase: X802_08835.
L-Tyrosine => Tyramine. L-Tyrosine <=> Tyramine + CO2 (R00736, EC 4.1.1.25). Catalysed by tyrosine decarboxylase / aspartate 1-decarboxylase: X802_04065.
L-Aspartate => beta-Alanine. L-Aspartate <=> beta-Alanine + CO2 (R00489, EC 4.1.1.11). Catalysed by tyrosine decarboxylase / aspartate 1-decarboxylase: X802_04065.
Dephospho-CoA => CoA. ATP + Dephospho-CoA <=> ADP + CoA (R00130, EC 2.7.1.24). Catalysed by dephospho-CoA kinase: X802_05130.
Tetrahydrofolate => 5,10-Methylenetetrahydrofolate. 5,10-Methylenetetrahydrofolate + Glycine + H2O <=> Tetrahydrofolate + L-Serine (R00945, EC 2.1.2.1). Catalysed by glycine hydroxymethyltransferase: X802_09445.
D-Ribose 5-phosphate + D-Glyceraldehyde 3-phosphate + L-Glutamine => Pyridoxal phosphate. D-Ribose 5-phosphate + D-Glyceraldehyde 3-phosphate + L-Glutamine <=> Pyridoxal phosphate + L-Glutamate + 3 H2O + Orthophosphate (R10089, EC 4.3.3.6). Catalysed by pyridoxal 5'-phosphate synthase pdxS subunit: X802_07090; pyridoxal 5'-phosphate synthase pdxT subunit: X802_07085.
7,8-Dihydroneopterin 3'-triphosphate => 6-Pyruvoyltetrahydropterin. 7,8-Dihydroneopterin 3'-triphosphate <=> 6-Pyruvoyltetrahydropterin + Triphosphate (R04286, EC 4.2.3.12). Catalysed by 6-pyruvoyltetrahydropterin/6-carboxytetrahydropterin synthase: X802_02050.
4-Methyl-5-(2-phosphooxyethyl)thiazole + 4-Amino-5-hydroxymethyl-2-methylpyrimidine diphosphate => Thiamin monophosphate. 4-Amino-5-hydroxymethyl-2-methylpyrimidine diphosphate + 4-Methyl-5-(2-phosphooxyethyl)thiazole <=> Diphosphate + Thiamin monophosphate (R03223, EC 2.5.1.3). Catalysed by hydroxymethylpyrimidine kinase / phosphomethylpyrimidine kinase / thiamine-phosphate diphosphorylase: X802_10055.
NAD+ => NADP+. ATP + NAD+ <=> ADP + NADP+ (R00104, EC 2.7.1.23). Catalysed by NAD+ kinase: ppnK (X802_03870).
6-Hydroxymethyl-7,8-dihydropterin diphosphate => N-[(7,8-Dihydropterin-6-yl)methyl]-4-(beta-D-ribofuranosyl)aniline 5'-phosphate. 6-Hydroxymethyl-7,8-dihydropterin diphosphate + 4-(beta-D-Ribofuranosyl)aniline 5'-phosphate <=> N-[(7,8-Dihydropterin-6-yl)methyl]-4-(beta-D-ribofuranosyl)aniline 5'-phosphate + Diphosphate (R10339, EC 2.5.1.105). Catalysed by 7,8-dihydropterin-6-yl-methyl-4-(beta-D-ribofuranosyl)aminobenzene 5'-phosphate synthase: X802_07475, X802_10190, X802_10350.
4-Amino-5-hydroxymethyl-2-methylpyrimidine => 4-Amino-2-methyl-5-(phosphooxymethyl)pyrimidine. ATP + 4-Amino-5-hydroxymethyl-2-methylpyrimidine <=> ADP + 4-Amino-2-methyl-5-(phosphooxymethyl)pyrimidine (R03471, EC 2.7.1.49). Catalysed by hydroxymethylpyrimidine kinase / phosphomethylpyrimidine kinase / thiamine-phosphate diphosphorylase: X802_10055.
L-Methionine => S-Adenosyl-L-methionine. Orthophosphate + Diphosphate + S-Adenosyl-L-methionine <=> ATP + L-Methionine + H2O (R00177, EC 2.5.1.6). Catalysed by S-adenosylmethionine synthetase: X802_07380.
Nicotinamide => Nicotinate. Nicotinamide + H2O <=> Nicotinate + Ammonia (R01268, EC 3.5.1.19). Catalysed by nicotinamidase/pyrazinamidase: X802_08675.
Nicotinate => Nicotinate D-ribonucleotide. Nicotinate D-ribonucleotide + Diphosphate + ADP + Orthophosphate <=> Nicotinate + 5-Phospho-alpha-D-ribose 1-diphosphate + ATP + H2O + H+ (R01724, EC 6.3.4.21). Catalysed by nicotinate phosphoribosyltransferase: X802_05715.
Cob(I)alamin => Cobamide coenzyme. ATP + Cob(I)alamin <=> Triphosphate + Cobamide coenzyme (R01492, EC 2.5.1.17). Catalysed by cob(I)alamin adenosyltransferase: X802_10535; cob(I)alamin adenosyltransferase: X802_04410.
Octanoic acid => [Lipoyl-carrier protein E2]-N6-octanoyl-L-lysine. ATP + Octanoic acid + Lipoyl-carrier protein E2 <=> [Lipoyl-carrier protein E2]-N6-octanoyl-L-lysine + AMP + Diphosphate (R12429, EC 6.3.1.20). Catalysed by lipoate---protein ligase: X802_04435, X802_06920.

Modules complete in this genome
Adenine ribonucleotide biosynthesis, IMP => ADP,ATP (M00049)
Pyrimidine ribonucleotide biosynthesis, UMP => UDP/UTP,CDP/CTP (M00052)
Molybdenum cofactor biosynthesis, GTP => molybdenum cofactor (M00880)
Coenzyme A biosynthesis, archaea, 2-oxoisovalerate => 4-phosphopantoate => CoA (M00914)
Pyridoxal phosphate biosynthesis, R5P + glyceraldehyde-3P + glutamine => pyridoxal-P (M00916)
Thiamine biosynthesis, archaea, AIR (+ NAD+) => TMP/TPP (M00896)
